One subsystem of Lactobacillus reuteri strain 103v (Tjmoutinho/Lactobacillus), a genome-scale metabolic model of Limosilactobacillus reuteri: 4 reactions and 3 genes.
The model file names no subsystems; reactions are grouped by the subsystem or pathway that their identifiers have in BiGG, VMH, KEGG or MetaCyc, so a group may be only a fragment of its pathway.

reaction | equation | compartment | EC | gene rule | PMID
(S)-3-Hydroxybutanoyl-CoA:NADP+ oxidoreductase | NADP + (S)-3-Hydroxybutyryl-CoA <-> NADPH + H+ + Acetoacetyl-CoA | cytosol | 1.1.1.157 | 1598_._344_._peg_._325 or 1598_._344_._peg_._325 | -
rxn11610 | H2O + 4-Carboxy-2-hydroxymuconate semialdehyde <-> Formate + H+ + 4-Methylene-2-oxoglutarate | cytosol | 3.7.1.- | 1598_._344_._peg_._170 | -
4-Carboxymuconolactone carboxy-lyase | H+ + 4-Carboxymuconolactone -> CO2 + 3-oxoadipate-enol-lactone | cytosol | 4.1.1.44 | 1598_._344_._peg_._13 | -
rxn03873 | 2 H2O + 6-Ketoxycyclohex-1-ene-1-carboxyl-CoA <-> H+ + 3-Hydroxypimelyl-CoA | cytosol | 3.7.1.-, 3.7.1.21 | 1598_._344_._peg_._170 | -

Genes: 1598_._344_._peg_._325, 1598_._344_._peg_._170, 1598_._344_._peg_._13

Subsystem: Benzoate degradation